Terpenoid backbone biosynthesis in Lactiplantibacillus plantarum
Subsystem of Lactobacillus plantarum strain RI-208 (Tjmoutinho/Lactobacillus), a genome-scale metabolic model of Lactiplantibacillus plantarum. It holds 9 reactions and 12 genes.
The model file names no subsystems; reactions are grouped by the subsystem or pathway that their identifiers have in BiGG, VMH, KEGG or MetaCyc, so a group may be only a fragment of its pathway.

1. ATP:(R)-mevalonate 5-phosphotransferase, EC 2.7.1.36
   ATP + Mevalonic acid <=> ADP + H+ + 5-phosphomevalonate  (cytosol)
   Genes: 1590_._364_._peg_._1424 or (1590_._364_._peg_._1614 or 1590_._364_._peg_._2712)

2. ATP:(R)-5-phosphomevalonate phosphotransferase, EC 2.7.4.2
   ATP + H+ + 5-phosphomevalonate <=> ADP + 5-diphosphomevalonate  (cytosol)
   Genes: 1590_._364_._peg_._1426

3. ATP:(R)-5-diphosphomevalonate carboxy-lyase (adding ATP; isopentenyl-diphosphate-forming), EC 4.1.1.33
   ATP + 5-diphosphomevalonate => ADP + Phosphate + CO2 + Isopentenyldiphosphate  (cytosol)
   Genes: 1590_._364_._peg_._1425

4. trans,trans-Farnesyl-diphosphate:isopentenyl-diphosphate farnesyltranstransferase, EC 2.5.1.29
   Isopentenyldiphosphate + Farnesyldiphosphate => PPi + H+ + Geranylgeranyl diphosphate  (cytosol)
   Genes: (1590_._364_._peg_._1306 or 1590_._364_._peg_._1691) or 1590_._364_._peg_._1305

5. Isopentenyl-diphosphate delta3-delta2-isomerase, EC 5.3.3.2
   Isopentenyldiphosphate <=> DMAPP  (cytosol)
   Genes: 1590_._364_._peg_._1427

6. Dimethylallyl-diphosphate:isopentenyl-diphosphate, EC 2.5.1.1
   Isopentenyldiphosphate + DMAPP => PPi + H+ + Geranyldiphosphate  (cytosol)
   Genes: 1590_._364_._peg_._1501

7. Geranyl-diphosphate:isopentenyl-diphosphate geranyltrans-transferase, EC 2.5.1.10
   Isopentenyldiphosphate + Geranyldiphosphate => PPi + H+ + Farnesyldiphosphate  (cytosol)
   Genes: 1590_._364_._peg_._1501 or 1590_._364_._peg_._1501

8. Undecaprenyl diphosphate synthase, EC 2.5.1.31
   8 Isopentenyldiphosphate + Farnesyldiphosphate <=> 8 PPi + 8 H+ + Bactoprenyl diphosphate  (cytosol)
   Genes: 1590_._364_._peg_._696

9. (R)-Mevalonate:NAD+ oxidoreductase (CoA-acetylating), EC 1.1.1.88
   2 NAD + CoA + Mevalonic acid <=> 2 NADH + 2 H+ + HMG-CoA  (cytosol)
   Genes: 1590_._364_._peg_._2260